blankName (saracardoso/Metabolic_Models): Thiamine metabolism
Organism: Homo sapiens
6 reactions and 3 genes.

reaction | equation | compartment | EC | gene rule | PMID
MAR08744 | H2O + thiamin-PP => H+ + Pi + thiamin-P | mitochondria | - | NTPCR | -
MAR04204 | ATP + thiamin => AMP + H+ + thiamin-PP | cytosol | 2.7.6.2 | TPK1 | -
MAR04206 | ATP + thiamin-PP => ADP + thiamin-PPP | cytosol | 2.7.6.2 | TPK1 | - Closed in the default model.
MAR04207 | H2O + thiamin-PPP => H+ + Pi + thiamin-PP | cytosol | 3.6.1.28 | THTPA | - Closed in the default model.
MAR04208 | H2O + thiamin-PP => H+ + Pi + thiamin-P | cytosol | 3.6.1.15 | NTPCR | -
MAR08748 | H2O + thiamin-P => Pi + thiamin | cytosol | - | - | - Closed in the default model.

Genes: TPK1, THTPA, NTPCR